AGORA2 Escherichia coli KTE224, a genome-scale metabolic model of Escherichia coli KTE224: subsystems with one or two reactions

1. (3S)-3-Hydroxyacyl-CoA:NAD+ oxidoreductase
   (Hydroxymethylphenyl)succinyl-CoA + NAD+ <=> Benzoylsuccinyl-CoA + H+ + NADH  (cytosol)
   Genes: A17M_RS08145 or A17M_RS00045
2. 4-Carboxymethyl-4-methylbut-2-en-1,4-olide methylmutase
   4-Methylmuconolactone <=> 3-Methylmuconolactone  (cytosol)
   Genes: WP_001298348.1
Subsystem: Toluene degradation

1. 3-Hydroxypropionyl-CoA hydro-lyase
   3-hydroxypropanoyl-CoA(4-) <=> H2O + acryloyl-CoA(4-)  (cytosol)
   Genes: (A17M_RS00045 or A17M_RS08145 or WP_000999668.1) or (A17M_RS10925 or WP_001546648.1)
Subsystem: Carbon fixation pathways in prokaryotes

1. 2-Aminobut-2-enoate aminohydrolase (spontaneous)
   2-Aminobut-2-enoate + H2O <=> 2-Oxobutanoate + Ammonium  (cytosol)
   Genes: A17M_RS10600
Subsystem: Glycine, serine and threonine metabolism

1. Acyl-CoA:1-O-alk-1-enyl-glycero-3-phosphocholine 2-O-acyltransferase
   Acyl coenzyme A + 1-Alkenylglycerophosphocholine <=> Choline plasmalogen + CoA + H+  (cytosol)
   Genes: WP_001213847.1
Subsystem: Ether lipid metabolism

1. biuret amidohydrolase
   Biuret + H2O <=> Allophanate + Ammonium  (cytosol)
   Genes: A17M_RS02975 or WP_000114984.1
2. Biuret amidohydrolase
   Biuret + H2O + H+ <=> CO2 + Ammonium + Urea  (cytosol)
   Genes: A17M_RS02975 or WP_000114984.1
Subsystem: Atrazine degradation

1. Benzamide diffusion extracellular to periplasm
   Benzamide [extracellular space] <=> Benzamide [periplasm]
Subsystem: Transport, extracellular

1. (3S)-citryl-CoA oxaloacetate-lyase (acetyl-CoA-forming)
   (3S)-Citryl-CoA <=> Acetyl-CoA + H+ + Oxaloacetate  (cytosol)
   Genes: WP_000478690.1 or A17M_RS14340
Subsystem: C5-branched dibasic acid metabolism

1. Cytochrome c peroxidase, EC 1.11.1.5
   2 Ferrocytochrome C + Hydrogen peroxide + 2 H+ => 2 Ferricytochrome c + 2 H2O  (cytosol)
   Genes: WP_001546778.1
2. Inorganic Diphosphatase, EC 3.6.1.1
   H2O + Diphosphate => H+ + 2 phosphate  (cytosol)
   Genes: WP_000055072.1 or A17M_RS20475
Subsystem: Oxidative phosphorylation

1. isochorismatase, EC 3.3.2.1
   H2O + Isochorismate => 2,3-Dihydro-2,3-dihydroxybenzoate + Pyruvate  (cytosol)
   Genes: A17M_RS17070 or (A17M_RS00155 or WP_000997102.1)
2. 2,3-dihydro-2,3-dihydroxybenzoate dehydrogenase, EC 1.3.1.28
   2,3-Dihydro-2,3-dihydroxybenzoate + NAD+ <=> 2,3-Dihydroxybenzoate + H+ + NADH  (cytosol)
   Genes: A17M_RS17065
Subsystem: Biosynthesis of siderophore group nonribosomal peptides

1. 2,3-Dimethylmalate pyruvate-lyase
   2,3-Dimethylmalate <=> Propionate + Pyruvate  (cytosol)
   Genes: WP_000639997.1
2. Methylitaconate delta2-delta3-isomerase
   Methylitaconate <=> 2,3-Dimethylmaleate  (cytosol)
   Genes: WP_000155608.1
Subsystem: Nicotine degradation

1. (Gibberellin-9),2-oxoglutarate:oxygen oxidoreductase (3beta-hydroxylating)
   2-Oxoglutarate + Gibberellin A9 + O2 <=> CO2 + Gibberellin A4 + Succinate  (cytosol)
   Genes: WP_000004064.1
2. (Gibberellin-20),2-oxoglutarate:oxygen oxidoreductase (3beta-hydroxylating)
   2-Oxoglutarate + Gibberellin 20 + O2 => CO2 + Gibberellin 1 + Succinate  (cytosol)
   Genes: WP_000004064.1
Subsystem: Diterpenoid biosynthesis

1. B-galactosidase (Lactulose)
   H2O + Lactulose => D-Fructose + D-Galactose  (cytosol)
   Genes: 1181770.3.427_12.peg
Subsystem: Heparan sulfate degradation

1. glutamyl-tRNA reductase, EC 1.2.1.70
   L-Glutamyl-tRNA(Glu) + H+ + NADPH => L-Glutamate 1-semialdehyde + NADP+ + tRNA (Glu)  (cytosol)
   Genes: A17M_RS13570 or WP_001313766.1
2. Glutamyl-tRNA synthetase, EC 6.1.1.17
   ATP + L-glutamate + tRNA (Glu) => AMP + L-Glutamyl-tRNA(Glu) + Diphosphate  (cytosol)
   Genes: A17M_RS07945
Subsystem: tRNA Charging

1. Beta-Galactosidase, EC 3.2.1.23
   gibberellin A1(1-) + H2O => GA2 + D-Galactose  (cytosol)
   Genes: A17M_RS18295
Subsystem: Glycosphingolipid metabolism

1. Glutathione Peroxidase, EC 1.11.1.9
   5(S)-HPETE(1-) + 2 Reduced glutathione => 5(S)-HETE + Oxidized glutathione + H2O  (cytosol)
   Genes: A17M_RS11565 or WP_001154183.1
Subsystem: Arachidonic acid metabolism

1. Propanoyl Coenzyme A C-Acyltransferase cytosolic
   3a,7a-Dihydroxy-5b-24-oxocholestanoyl-CoA + CoA => chenodeoxycholoyl coenzyme a + Propanoyl-CoA  (cytosol)
   Genes: WP_024189574.1 or A17M_RS18305
2. Alcohol Dehydrogenase Bile Acid Biosynthesis
   NAD+ + 5beta-cholestane-3alpha,7alpha,26-triol <=> H+ + NADH + 3alpha,7alpha-dihydroxy-5beta-cholestan-26-al  (cytosol)
   Genes: A17M_RS16690 or WP_000737378.1 or WP_000234751.1 or A17M_RS01425 or A17M_RS22775 or A17M_RS12540 or A17M_RS13420 or A17M_RS20295 or WP_001058819.1 or A17M_RS18355
Subsystem: Bile acid synthesis

1. [Protein]-L-serine epimerase
   Protein serine <=> [Protein]-D-serine  (cytosol)
   Genes: A17M_RS22300 or WP_001312258.1
2. ATP:protein-L-histidine N(pi)-phosphotransferase
   ATP + Protein histidine => ADP + H+ + Protein N-pros-phosphohistidine  (cytosol)
   Genes: A17M_RS08365 or A17M_RS03770 or WP_000095707.1
Subsystem: Histone phosphorylation

1. cis-2-Methyl-5-isopropylhexa-2,5-dienal dehydrogenase
   cis-2-Methyl-5-isopropylhexa-2,5-dienal + H2O + NAD+ <=> cis-2-Methyl-5-isopropylhexa-2,5-dienoic acid + 2 H+ + NADH  (cytosol)
   Genes: WP_001289178.1 or A17M_RS02225 or WP_000799949.1
2. trans-2-Methyl-5-isopropylhexa-2,5-dienal dehydrogenase
   H2O + NAD+ + trans-2-Methyl-5-isopropylhexa-2,5-dienal <=> 2 H+ + NADH + trans-2-Methyl-5-isopropylhexa-2,5-dienoic acid  (cytosol)
   Genes: WP_000799949.1 or A17M_RS02225 or WP_001289178.1
Subsystem: Limonene and pinene degradation

1. Spore photoproduct lyase (EC 4.1.99.-)
   2-Methylnaphthalene + Fumarate => Naphthyl-2-methyl-succinic acid  (cytosol)
   Genes: WP_001076989.1
2. Acetyl-CoA:acetoacetyl-CoA transferase, alpha subunit (EC 2.8.3.8), EC 2.8.3.-
   Naphthyl-2-methyl-succinic acid + Succinyl-CoA <=> Naphthyl-2-methyl-succinyl-CoA + Succinate  (cytosol)
   Genes: (A17M_RS08715 or A17M_RS11650) and (A17M_RS08720 or A17M_RS11650)
Subsystem: Naphthalene degradation

1. Ornithine racemase
   Ornithine <=> D-ornithinium(1+)  (cytosol)
   Genes: A17M_RS08145 or A17M_RS00045
Subsystem: D-Arginine and D-ornithine metabolism

1. (Z)-phenylacetaldehyde-oxime hydro-lyase
   (Z)-Phenylacetaldehyde oxime <=> Benzyl cyanide + H2O  (cytosol)
   Genes: A17M_RS13690 or A17M_RS21855
Subsystem: Cyanoamino acid metabolism

1. (R)-Pantetheine Amidohydrolase, EC 3.5.1.92
   H2O + pantetheine => cysteaminium + (R)-Pantothenate  (cytosol)
   Genes: A17M_RS11415 or WP_000368525.1
2. ATP:Pantothenate 4-Phosphotransferase, EC 2.7.1.33
   N-[(R)-pantothenoyl]-L-cysteinate + ATP <=> N-((R)-4-Phosphopantothenoyl)-L-cysteine + ADP + H+  (cytosol)
   Genes: A17M_RS22270
Subsystem: CoA catabolism

1. RE1944, EC 2.3.1.65
   ATP + Lipoate <=> lipoyl-AMP(1-) + Diphosphate  (cytosol)
   Genes: A17M_RS23985 or A17M_RS23980
Subsystem: Lipoate metabolism

1. RE3270C
   H2O + 1-phosphatidyl-1D-myo-inositol 3-phosphate(3-) <=> 1-phosphatidyl-1D-myo-inositol(1-) + phosphate  (cytosol)
   Genes: WP_000106820.1
Subsystem: Phosphatidylinositol phosphate metabolism

1. (R)-reticuline:NADP+ oxidoreductase
   1,2-Dehydroreticulinium + NADPH <=> NADP+ + (R)-Reticuline  (cytosol)
   Genes: A17M_RS01850
2. S-Adenosyl-L-methionine:unsaturated-phospholipid methyltransferase
   S-Adenosyl-L-methionine + Phospholipid olefinic fatty acid <=> S-Adenosyl-L-homocysteine + H+ + Phospholipid methylene fatty acid  (cytosol)
   Genes: A17M_RS00100
Subsystem: Isoquinoline alkaloid biosynthesis

1. Sedoheptulose 1,7-bisphosphate 1-phosphohydrolase
   H2O + Sedoheptulose 1,7-bisphosphate => phosphate + Sedoheptulose 7-phosphate  (cytosol)
   Genes: A17M_RS09690
Subsystem: Carbon fixation in photosynthetic organisms